One subsystem of P1_B7 (Mvgnu/glyclact), a genome-scale metabolic model of an organism or community that the file does not name: 4 reactions and 6 genes.
The model file names no subsystems; reactions are grouped by the subsystem or pathway that their identifiers have in BiGG, VMH, KEGG or MetaCyc, so a group may be only a fragment of its pathway.

reaction | equation | compartment | EC | gene rule | PMID
CELLBpts_2 | Cellobiose [extracellular space] + 2 H+ [cytosol] + Phosphoenolpyruvate [cytosol] → Cellobiose 6 phosphate C12H21O14P [cytosol] + Pyruvate [cytosol] | several | - | OAECIDCC_03943 or OAECIDCC_03988 or OAECIDCC_04539 | -
GLCADpts | Alpha D-glucose [extracellular space] + Phosphoenolpyruvate [cytosol] → Alpha-D-glucose 6 phosphate [cytosol] + Pyruvate [cytosol] | several | - | OAECIDCC_02304 | -
D-sorbitol transport via PEP:Pyr PTS | Phosphoenolpyruvate [cytosol] + D-Sorbitol [extracellular space] → Pyruvate [cytosol] + D-Sorbitol 6-phosphate [cytosol] | several | - | OAECIDCC_00813 or OAECIDCC_03312 | -
UACCpts | H2O [cytosol] + Phosphoenolpyruvate [cytosol] + UDP-N-acetyl-3-O-(1-carboxyvinyl)-D-glucosamine [extracellular space] → 3 H+ [cytosol] + Phosphate [cytosol] + Pyruvate [cytosol] + UDP-N-acetyl-3-O-(1-carboxyvinyl)-D-glucosamine [cytosol] | several | - | - | -

Genes: OAECIDCC_03943, OAECIDCC_03988, OAECIDCC_04539, OAECIDCC_02304, OAECIDCC_00813, OAECIDCC_03312

Subsystem: PEP-dependent transporter